One subsystem of 863372.38 (emmamglass/ProbioticsAndWomensHealth), a genome-scale metabolic model of Herbaspirillum huttiense: 7 reactions and 10 genes.
The model file names no subsystems; reactions are grouped by the subsystem or pathway that their identifiers have in BiGG, VMH, KEGG or MetaCyc, so a group may be only a fragment of its pathway.
Identifiers like pje:CRM71_07580 are KEGG genes, often of other species, which seem to stand in for this genome's matching genes.

1. Hydroxymethylpyrimidine Kinase (Phosphorylating), EC 2.7.1.49
   Toxopyrimidine + ATP <=> ADP + H+ + 4-Amino-5-phosphomethyl-2-methylpyrimidine  (cytosol)
   Genes: pje:CRM71_07580 or hhf:E2K99_19650 or hhf:E2K99_02435

2. Hydroxymethylpyrimidine Phosphokinase, EC 2.7.4.7
   4-Amino-5-phosphomethyl-2-methylpyrimidine + ATP <=> 4-Amino-2-methyl-5-diphosphomethylpyrimidine + ADP  (cytosol)
   Genes: pje:CRM71_07580 or hhf:E2K99_19650 or hhf:E2K99_02435

3. Tmp-Ppase, EC 2.5.1.3
   4-Methyl-5--2-phosphoethyl-thiazole + H+ + 4-Amino-2-methyl-5-diphosphomethylpyrimidine <=> PPi + Thiamine phosphate  (cytosol)
   Genes: dfc:DFI_12330 or hhf:E2K99_02440

4. Rxnqt-4191.D, EC 3.1.3.-, 3.1.3.100, 3.1.3.2
   Thiamine phosphate + H2O => Thiamin + Phosphate + H+  (cytosol)
   Genes: psuu:Psuf_007680 or hhf:E2K99_07210

5. Thiamin Diphosphate Phosphohydrolase, EC 3.6.1.15
   H2O + TPP <=> Phosphate + H+ + Thiamine phosphate  (cytosol)
   Genes: psuu:Psuf_007680 or hhf:E2K99_07210

6. ATP:thiamin-phosphate phosphotransferase, EC 2.7.4.16
   ATP + Thiamine phosphate => ADP + TPP  (cytosol)
   Genes: hhf:E2K99_17440 or boj:CBF45_03080

7. 1-Deoxy-D-Xylulose-5-Phosphate Synthase, EC 2.2.1.7
   Pyruvate + H+ + Glyceraldehyde3-phosphate => CO2 + 1-deoxy-D-xylulose5-phosphate  (cytosol)
   Genes: hhf:E2K99_19590

Genes: pje:CRM71_07580, hhf:E2K99_19650, hhf:E2K99_02435, hhf:E2K99_19590, psuu:Psuf_007680, hhf:E2K99_07210, dfc:DFI_12330, hhf:E2K99_02440, hhf:E2K99_17440, boj:CBF45_03080

Subsystem: Thiamine metabolism